# Folate transport and metabolism - Pseudomonas putida ND6
KEGG pathway ppi04981
Organism: Pseudomonas putida ND6 (Prokaryotes > Bacteria > other Gammaproteobacteria > Pseudomonas)
Genes are placed on KEGG's reference pathway by orthology. The organism may not use every step.
Class: Organismal Systems > Digestive system

Genes:
  YSA_04537: 5-formyltetrahydrofolate cyclo-ligase [K01934; EC 6.3.3.2]
  YSA_04399: dihydrofolate reductase [K00287; EC 1.5.1.3]
  YSA_05657: serine hydroxymethyltransferase [K00600; EC 2.1.2.1]
  YSA_06408: serine hydroxymethyltransferase [K00600; EC 2.1.2.1]
  YSA_04412: ThyA [K00560; EC 2.1.1.45]
  YSA_01079: B12-dependent methionine synthase [K00548; EC 2.1.1.13]
